One subsystem of KBase model GCF_000283595.1, a genome-scale metabolic model of Rickettsia japonica YH: 6 reactions and 1 gene.
The model file names no subsystems; reactions are grouped by the subsystem or pathway that their identifiers have in BiGG, VMH, KEGG or MetaCyc, so a group may be only a fragment of its pathway.

reaction | equation | compartment | EC | gene rule | PMID
1D-myo-Inositol 3-phosphate phosphohydrolase | H2O + Inositol 3-phosphate => Phosphate + L-Inositol | cytosol | 3.1.3.25 | RJP_RS01740 | -
myo-Inositol:NAD+ 2-oxidoreductase | NAD + L-Inositol => NADH + H+ + 2-Inosose | cytosol | 1.1.1.18 | - | -
dTTP:alpha-D-glucose-1-phosphate thymidylyltransferase | Glucose-1-phosphate + TTP => PPi + dTDPglucose | cytosol | 2.7.7.24 | - | -
dTDPglucose 4,6-hydro-lyase | dTDPglucose => H2O + dTDP-4-oxo-6-deoxy-D-glucose | cytosol | 4.2.1.46 | - | -
dTDP-4-dehydro-6-deoxy-D-glucose 3,5-epimerase | dTDP-4-oxo-6-deoxy-D-glucose => dTDP-4-oxo-L-rhamnose | cytosol | 5.1.3.13 | - | -
dTDP-6-deoxy-L-mannose:NADP+ 4-oxidoreductase | NADPH + H+ + dTDP-4-oxo-L-rhamnose => NADP + dTDP-rhamnose | cytosol | 1.1.1.133 | - | -

Subsystem: Streptomycin biosynthesis